Folate biosynthesis in an organism or community that the file does not name
Subsystem of iHeri (maureencarey/paradigm), a genome-scale metabolic model of an organism or community that the file does not name. It holds 3 reactions.
The model file names no subsystems; reactions are grouped by the subsystem or pathway that their identifiers have in BiGG, VMH, KEGG or MetaCyc, so a group may be only a fragment of its pathway.

- Folate + H+ + NADH -> 7,8-Dihydrofolate + NAD+ in the cytoplasm. Dihydrofolate:NAD+ oxidoreductase (EC 1.5.1.3), no gene assigned. KEGG R02235; MetaNetX MNXR97399.
- Folate + 2 H+ + 2 NADH -> 2 NAD+ + 5,6,7,8-Tetrahydrofolate in the cytoplasm. 5,6,7,8-Tetrahydrofolate:NAD+ oxidoreductase (EC 1.5.1.3), no gene assigned. KEGG R00937; MetaNetX MNXR104809.
- Folate + 2 H+ + 2 NADPH -> 2 NADP+ + 5,6,7,8-Tetrahydrofolate in the cytoplasm. 5,6,7,8-Tetrahydrofolate:NADP+ oxidoreductase (EC 1.5.1.3), no gene assigned. KEGG R00940; MetaNetX MNXR104810.